One subsystem of Path2Models BMID000000141174, a genome-scale metabolic model of Neorickettsia sennetsu (strain Miyayama): 12 reactions and 11 genes.
The model assigns no subsystems; reactions are grouped by the KEGG pathway of their KEGG reaction, so a group may be only a fragment of its pathway. Arrows are two-way because the pipeline did not curate directions.

1. succinyl-CoA:glycine C-succinyltransferase (decarboxylating), EC 2.3.1.37
   H(+) + glycine + succinyl-CoA(5-) ⇌ CoA + CO(2) + 5-aminolevulinate  (intracellular)
   Genes: NSE_0826

2. 5-aminolevulinate hydro-lyase (adding 5-aminolevulinate and cyclizing; porphobilinogen-forming), EC 4.2.1.24
   H(+) + 2 H2O + porphobilinogen(1-) ⇌ 2 5-aminolevulinate  (intracellular)
   Genes: NSE_0394

3. Coproporphyrinogen:oxygen oxidoreductase(decarboxylating), EC 1.3.3.3
   2 H(+) + dioxygen + coproporphyrinogen III(4-) ⇌ 2 CO(2) + 2 H2O + protoporphyrinogen(2-)  (intracellular)
   Genes: NSE_0454

4. Uroporphyrinogen-III carboxy-lyase, EC 4.1.1.37
   4 H(+) + uroporphyrinogen III(8-) ⇌ 4 CO(2) + coproporphyrinogen III(4-)  (intracellular)
   Genes: NSE_0968

5. Uroporphyrinogen I carboxy-lyase, EC 4.1.1.37
   4 H(+) + uroporphyrinogen I ⇌ 4 CO(2) + coproporphyrinogen I  (intracellular)
   Genes: NSE_0968

6. coproporphyrinogen-III:S-adenosyl-L-methionine oxidoreductase(decarboxylating), EC 1.3.99.22
   2 CO(2) + 2 5'-deoxyadenosine + protoporphyrinogen(2-) + 2 L-methionine zwitterion ⇌ 2 S-adenosyl-L-methionine + coproporphyrinogen III(4-)  (intracellular)
   Genes: NSE_0454

7. protoheme IX farnesyltransferase, EC 2.5.1.-
   H2O + heme b + Farnesyl diphosphate ⇌ diphosphate(3-) + ferroheme o  (intracellular)
   Genes: NSE_0623

8. R07412
   ferroheme o ⇌ heme a  (intracellular)
   Genes: NSE_0855

9. L-glutamate:tRNA(Glu) ligase (AMP-forming), EC 6.1.1.17, 6.1.1.24
   ATP + L-glutamate + tRNA(Glu) ⇌ diphosphate(3-) + AMP + L-glutamyl-tRNA(Glu)  (intracellular)
   Genes: NSE_0518 or NSE_0737

10. protoheme ferro-lyase (protoporphyrin-forming), EC 4.99.1.1
   2 H(+) + heme b ⇌ Fe(2+) + Protoporphyrin  (intracellular)
   Genes: NSE_0790

11. Hydroxymethylbilane hydro-lyase(cyclizing), EC 4.2.1.75
   H2O + uroporphyrinogen III(8-) ⇌ preuroporphyrinogen(8-)  (intracellular)
   Genes: NSE_0441

12. porphobilinogen:(4-[2-carboxyethyl]-3-[carboxymethyl]pyrrol-2-yl)methyltransferase (hydrolysing), EC 2.5.1.61, 4.2.1.24, 4.3.1.8
   H2O + 4 porphobilinogen(1-) ⇌ 4 NH4(+) + preuroporphyrinogen(8-)  (intracellular)
   Genes: NSE_0385

Subsystem: Porphyrin and chlorophyll metabolism